One subsystem of AGORA2 Escherichia coli KTE218, a genome-scale metabolic model of Escherichia coli KTE218, version 2.01: 133 reactions and 15 genes.

- 10-methyl-trans-undec-2-enoyl-ACP + H+ + NADH => 10-methyl-undecanoyl-ACP + NAD+ in the cytosol. 10-methyl-trans-undec-2-enoyl-ACPNAD+ oxidoreductase (A-specific) (EC 1.3.1.9), encoded by A17A_RS12750.
- 10-methyl-undecanoyl-ACP + H+ + Malonyl-[acyl-carrier protein] => 12-methyl-3-oxo-tridecanoyl-ACP + acyl carrier protein + CO2 in the cytosol. 10-methyl-undecanoyl-ACPmalonyl-[acyl-carrier-protein] C-acyltransferase (decarboxylating) (EC 2.3.1.41), encoded by A17A_RS13980 and A17A_RS14000.
- 12-methyl-3-oxo-tridecanoyl-ACP + H+ + NADPH <=> 12-methyl-3-hydroxy-tridecanoyl-ACP + NADP+ in the cytosol. 12-methyl-3-oxo-tridecanoyl-ACPNADP+ oxidoreductase (EC 1.1.1.100), encoded by A17A_RS20030 or A17A_RS13990.
- acyl carrier protein + CO2 + H2O + Myristoyl-ACP (n-C14:0ACP) + 2 NADP+ => Dodecanoyl-ACP (n-C12:0ACP) + 3 H+ + Malonyl-[acyl-carrier protein] + 2 NADPH in the cytosol. Fatty-acyl-ACP synthase (n-C14:0ACP), reversed, no gene assigned.
- Dodecanoyl-ACP (n-C12:0ACP) + H+ + Malonyl-[acyl-carrier protein] => 3-Oxotetradecanoyl-[acyl-carrier protein] + acyl carrier protein + CO2 in the cytosol. 3-oxoacyl-[acyl-carrier-protein] synthase (n-C14:0) (EC 2.3.1.41), encoded by (A17A_RS14000 and A17A_RS13980) or A17A_RS07855.
- 3-Oxotetradecanoyl-[acyl-carrier protein] + H+ + NADPH <=> (R)-3-Hydroxytetradecanoyl-[acyl-carrier protein] + NADP+ in the cytosol. 3-oxoacyl-[acyl-carrier-protein] reductase (n-C14:0) (EC 1.1.1.100), encoded by A17A_RS20030 or A17A_RS13990.
- (R)-3-Hydroxytetradecanoyl-[acyl-carrier protein] => H2O + trans-Tetradec-2-enoyl-[acyl-carrier protein] in the cytosol. 3-hydroxyacyl-[acyl-carrier-protein] dehydratase (n-C14:0) (EC 4.2.1.59), no gene assigned.
- H+ + NADH + trans-Tetradec-2-enoyl-[acyl-carrier protein] => Myristoyl-ACP (n-C14:0ACP) + NAD+ in the cytosol. enoyl-[acyl-carrier-protein] reductase (NADH) (n-C14:0) (EC 1.3.1.9), encoded by A17A_RS12750.
- H+ + Malonyl-[acyl-carrier protein] + Myristoyl-ACP (n-C14:0ACP) => 3-Oxohexadecanoyl-[acyl-carrier protein] + acyl carrier protein + CO2 in the cytosol. 3-oxoacyl-[acyl-carrier-protein] synthase (n-C16:0) (EC 2.3.1.41), encoded by (A17A_RS13980 and A17A_RS14000) or A17A_RS07855.
- 3-Oxohexadecanoyl-[acyl-carrier protein] + H+ + NADPH <=> R-3-hydroxypalmitoyl-[acyl-carrier protein] + NADP+ in the cytosol. 3-oxoacyl-[acyl-carrier-protein] reductase (n-C16:0) (EC 1.1.1.100), encoded by A17A_RS20030 or A17A_RS13990.
- R-3-hydroxypalmitoyl-[acyl-carrier protein] => H2O + trans-Hexadec-2-enoyl-[acyl-carrier protein] in the cytosol. 3-hydroxyacyl-[acyl-carrier-protein] dehydratase (n-C16:0) (EC 4.2.1.59), no gene assigned.
- H+ + NADH + trans-Hexadec-2-enoyl-[acyl-carrier protein] => NAD+ + Palmitoyl-ACP (n-C16:0ACP) in the cytosol. enoyl-[acyl-carrier-protein] reductase (NADH) (n-C16:0) (EC 1.3.1.9), encoded by A17A_RS12750.
- H+ + Malonyl-[acyl-carrier protein] + Palmitoyl-ACP (n-C16:0ACP) => 3-Oxooctadecanoyl-[acyl-carrier protein] + acyl carrier protein + CO2 in the cytosol. 3-oxoacyl-[acyl-carrier-protein] synthase (n-C18:0) (EC 2.3.1.41), encoded by A17A_RS14000 and A17A_RS13980.
- 3-Oxooctadecanoyl-[acyl-carrier protein] + H+ + NADPH <=> (R)-3-Hydroxyoctadecanoyl-[acyl-carrier protein] + NADP+ in the cytosol. 3-oxoacyl-[acyl-carrier-protein] reductase (n-C18:0) (EC 1.1.1.100), encoded by A17A_RS13990 or A17A_RS20030.
- (R)-3-Hydroxyoctadecanoyl-[acyl-carrier protein] => H2O + trans-octadec-2-enoyl-[acyl-carrier protein] in the cytosol. 3-hydroxyacyl-[acyl-carrier-protein] dehydratase (n-C18:0) (EC 4.2.1.59), no gene assigned.
- H+ + NADH + trans-octadec-2-enoyl-[acyl-carrier protein] => NAD+ + Octadecanoyl-ACP (n-C18:0ACP) in the cytosol. enoyl-[acyl-carrier-protein] reductase (NADH) (n-C18:0) (EC 1.3.1.9), encoded by A17A_RS12750.
- H+ + Malonyl-[acyl-carrier protein] + Octanoyl-ACP (n-C8:0ACP) => 3-Oxodecanoyl-[acyl-carrier protein] + acyl carrier protein + CO2 in the cytosol. 3-oxoacyl-[acyl-carrier-protein] synthase (n-C10:0) (EC 2.3.1.41), encoded by (A17A_RS14000 and A17A_RS13980) or A17A_RS07855.
- 3-Oxodecanoyl-[acyl-carrier protein] + H+ + NADPH <=> (R)-3-Hydroxydecanoyl-[acyl-carrier protein] + NADP+ in the cytosol. 3-oxoacyl-[acyl-carrier-protein] reductase (n-C10:0) (EC 1.1.1.100), encoded by A17A_RS20030 or A17A_RS13990.
- (R)-3-Hydroxydecanoyl-[acyl-carrier protein] => H2O + trans-Dec-2-enoyl-[acyl-carrier protein] in the cytosol. 3-hydroxyacyl-[acyl-carrier-protein] dehydratase (n-C10:0) (EC 4.2.1.59), no gene assigned.
- H+ + NADH + trans-Dec-2-enoyl-[acyl-carrier protein] => Decanoyl-ACP (n-C10:0ACP) + NAD+ in the cytosol. enoyl-[acyl-carrier-protein] reductase (NADH) (n-C10:0) (EC 1.3.1.9), encoded by A17A_RS12750.
- Decanoyl-ACP (n-C10:0ACP) + H+ + Malonyl-[acyl-carrier protein] => 3-Oxododecanoyl-[acyl-carrier protein] + acyl carrier protein + CO2 in the cytosol. 3-oxoacyl-[acyl-carrier-protein] synthase (n-C12:0) (EC 2.3.1.41), encoded by (A17A_RS14000 and A17A_RS13980) or A17A_RS07855.
- 3-Oxododecanoyl-[acyl-carrier protein] + H+ + NADPH <=> (R)-3-Hydroxydodecanoyl-[acyl-carrier protein] + NADP+ in the cytosol. 3-oxoacyl-[acyl-carrier-protein] reductase (n-C12:0) (EC 1.1.1.100), encoded by A17A_RS20030 or A17A_RS13990.
- (R)-3-Hydroxydodecanoyl-[acyl-carrier protein] => H2O + trans-Dodec-2-enoyl-[acyl-carrier protein] in the cytosol. 3-hydroxyacyl-[acyl-carrier-protein] dehydratase (n-C12:0) (EC 4.2.1.59), no gene assigned.
- H+ + NADH + trans-Dodec-2-enoyl-[acyl-carrier protein] => Dodecanoyl-ACP (n-C12:0ACP) + NAD+ in the cytosol. enoyl-[acyl-carrier-protein] reductase (NADH) (n-C12:0) (EC 1.3.1.9), encoded by A17A_RS12750.
- 10-methyl-dodecanoyl-ACP + H+ + Malonyl-[acyl-carrier protein] => 12-methyl-3-oxo-tetra-decanoyl-ACP + acyl carrier protein + CO2 in the cytosol. 10-methyl-dodecanoyl-ACPmalonyl-[acyl-carrier-protein] C-acyltransferase (decarboxylating) (EC 2.3.1.41), encoded by A17A_RS13980 and A17A_RS14000.
- 12-methyl-3-oxo-tetra-decanoyl-ACP + H+ + NADPH <=> 12-methyl-3-hydroxy-tetra-decanoyl-ACP + NADP+ in the cytosol. 12-methyl-3-oxo-tetra-decanoyl-ACPNADP+ oxidoreductase (EC 1.1.1.100), encoded by A17A_RS20030 or A17A_RS13990.
- 12-methyl-3-hydroxy-tetra-decanoyl-ACP => 12-methyl-trans-tetra-dec-2-enoyl-ACP + H2O in the cytosol. 12-methyl-3-hydroxy-tetra-decanoyl-ACP hydro-lyase (EC 4.2.1.59), no gene assigned.
- 12-methyl-trans-tetra-dec-2-enoyl-ACP + H+ + NADH => 12-methyl-tetra-decanoyl-ACP + NAD+ in the cytosol. 12-methyl-trans-tetra-dec-2-enoyl-ACPNAD+ oxidoreductase (A-specific) (EC 1.3.1.9), encoded by A17A_RS12750.
- 12-methyl-tetra-decanoyl-ACP + H+ + Malonyl-[acyl-carrier protein] => 14-methyl-3-oxo-hexa-decanoyl-ACP + acyl carrier protein + CO2 in the cytosol. 12-methyl-tetra-decanoyl-ACPmalonyl-[acyl-carrier-protein] C-acyltransferase (decarboxylating) (EC 2.3.1.41), encoded by A17A_RS14000 and A17A_RS13980.
- 14-methyl-3-oxo-hexa-decanoyl-ACP + H+ + NADPH <=> 14-methyl-3-hydroxy-hexa-decanoyl-ACP + NADP+ in the cytosol. 14-methyl-3-oxo-hexa-decanoyl-ACPNADP+ oxidoreductase (EC 1.1.1.100), encoded by A17A_RS20030 or A17A_RS13990.
- 14-methyl-3-hydroxy-hexa-decanoyl-ACP => 14-methyl-trans-hexa-dec-2-enoyl-ACP + H2O in the cytosol. 14-methyl-3-hydroxy-hexa-decanoyl-ACP hydro-lyase (EC 4.2.1.59), no gene assigned.
- 14-methyl-trans-hexa-dec-2-enoyl-ACP + H+ + NADH => 14-methyl-hexa-decanoyl-ACP + NAD+ in the cytosol. 14-methyl-trans-hexa-dec-2-enoyl-ACPNAD+ oxidoreductase (A-specific) (EC 1.3.1.9), encoded by A17A_RS12750.
- 11-methyl-dodecanoyl-ACP + H+ + Malonyl-[acyl-carrier protein] => 13-methyl-3-oxo-tetra-decanoyl-ACP + acyl carrier protein + CO2 in the cytosol. 11-methyl-dodecanoyl-ACPmalonyl-[acyl-carrier-protein] C-acyltransferase (decarboxylating) (EC 2.3.1.41), encoded by A17A_RS13980 and A17A_RS14000.
- 13-methyl-3-oxo-tetra-decanoyl-ACP + H+ + NADPH <=> 13-methyl-3-hydroxy-tetra-decanoyl-ACP + NADP+ in the cytosol. 13-methyl-3-oxo-tetra-decanoyl-ACPNADP+ oxidoreductase (EC 1.1.1.100), encoded by A17A_RS13990 or A17A_RS20030.
- 13-methyl-3-hydroxy-tetra-decanoyl-ACP => 13-methyl-trans-tetra-dec-2-enoyl-ACP + H2O in the cytosol. 13-methyl-3-hydroxy-tetra-decanoyl-ACP hydro-lyase (EC 4.2.1.59), no gene assigned.
- 13-methyl-trans-tetra-dec-2-enoyl-ACP + H+ + NADH => 13-methyl-tetra-decanoyl-ACP + NAD+ in the cytosol. 13-methyl-trans-tetra-dec-2-enoyl-ACPNAD+ oxidoreductase (A-specific) (EC 1.3.1.9), encoded by A17A_RS12750.
- 13-methyl-tetra-decanoyl-ACP + H+ + Malonyl-[acyl-carrier protein] => 15-methyl-3-oxo-hexa-decanoyl-ACP + acyl carrier protein + CO2 in the cytosol. 13-methyl-tetra-decanoyl-ACPmalonyl-[acyl-carrier-protein] C-acyltransferase (decarboxylating) (EC 2.3.1.41), encoded by A17A_RS13980 and A17A_RS14000.
- 15-methyl-3-oxo-hexa-decanoyl-ACP + H+ + NADPH <=> 15-methyl-3-hydroxy-hexa-decanoyl-ACP + NADP+ in the cytosol. 15-methyl-3-oxo-hexa-decanoyl-ACPNADP+ oxidoreductase (EC 1.1.1.100), encoded by A17A_RS13990 or A17A_RS20030.
- 15-methyl-3-hydroxy-hexa-decanoyl-ACP => 15-methyl-trans-hexa-dec-2-enoyl-ACP + H2O in the cytosol. 15-methyl-3-hydroxy-hexa-decanoyl-ACP hydro-lyase (EC 4.2.1.59), no gene assigned.
- 15-methyl-trans-hexa-dec-2-enoyl-ACP + H+ + NADH => 15-methyl-hexa-decanoyl-ACP + NAD+ in the cytosol. 15-methyl-trans-hexa-dec-2-enoyl-ACPNAD+ oxidoreductase (A-specific) (EC 1.3.1.9), encoded by A17A_RS12750.
- 12-methyl-tridecanoyl-ACP + H+ + Malonyl-[acyl-carrier protein] => 14-methyl-3-oxo-pentadecanoyl-ACP + acyl carrier protein + CO2 in the cytosol. 12-methyl-tridecanoyl-ACPmalonyl-[acyl-carrier-protein] C-acyltransferase (decarboxylating) (EC 2.3.1.41), encoded by A17A_RS13980 and A17A_RS14000.
- 14-methyl-3-oxo-pentadecanoyl-ACP + H+ + NADPH <=> 14-methyl-3-hydroxy-pentadecanoyl-ACP + NADP+ in the cytosol. 14-methyl-3-oxo-pentadecanoyl-ACPNADP+ oxidoreductase (EC 1.1.1.100), encoded by A17A_RS13990 or A17A_RS20030.
- 2-methylpropionyl-ACP,isobutyryl-ACP + H+ + Malonyl-[acyl-carrier protein] => 4-methyl-3-oxo-pentanoyl-ACP + acyl carrier protein + CO2 in the cytosol. 2-methylpropionyl-ACPmalonyl-[acyl-carrier-protein] C-acyltransferase (decarboxylating) (EC 2.3.1.41), encoded by A17A_RS13980 and A17A_RS14000.
- 4-methyl-3-oxo-pentanoyl-ACP + H+ + NADPH <=> 4-methyl-3-hydroxy-pentanoyl-ACP + NADP+ in the cytosol. 4-methyl-3-oxo-pentanoyl-ACPNADP+ oxidoreductase (EC 1.1.1.100), encoded by A17A_RS20030 or A17A_RS13990.
- 3-methylbutanoyl-ACP,isovaleryl-ACP + H+ + Malonyl-[acyl-carrier protein] => 5-methyl-3-oxo-hexanoyl-ACP + acyl carrier protein + CO2 in the cytosol. 3-methylbutanoyl-ACPmalonyl-[acyl-carrier-protein] C-acyltransferase (decarboxylating) (EC 2.3.1.41), encoded by A17A_RS14000 and A17A_RS13980.
- 5-methyl-3-oxo-hexanoyl-ACP + H+ + NADPH <=> 5-methyl-3-hydroxy-hexanoyl-ACP + NADP+ in the cytosol. 5-methyl-3-oxo-hexanoyl-ACPNADP+ oxidoreductase (EC 1.1.1.100), encoded by A17A_RS13990 or A17A_RS20030.
- 5-methyl-3-hydroxy-hexanoyl-ACP => 5-methyl-trans-hex-2-enoyl-ACP + H2O in the cytosol. 5-methyl-3-hydroxy-hexanoyl-ACP hydro-lyase (EC 4.2.1.59), no gene assigned.
- 5-methyl-trans-hex-2-enoyl-ACP + H+ + NADH => 5-methyl-hexanoyl-ACP + NAD+ in the cytosol. 5-methyl-trans-hex-2-enoyl-ACPNAD+ oxidoreductase (A-specific) (EC 1.3.1.9), encoded by A17A_RS12750.
- 5-methyl-hexanoyl-ACP + H+ + Malonyl-[acyl-carrier protein] => 7-methyl-3-oxo-octanoyl-ACP + acyl carrier protein + CO2 in the cytosol. 5-methyl-hexanoyl-ACPmalonyl-[acyl-carrier-protein] C-acyltransferase (decarboxylating) (EC 2.3.1.41), encoded by A17A_RS13980 and A17A_RS14000.
- 7-methyl-3-oxo-octanoyl-ACP + H+ + NADPH <=> 7-methyl-3-hydroxy-octanoyl-ACP + NADP+ in the cytosol. 7-methyl-3-oxo-octanoyl-ACPNADP+ oxidoreductase (EC 1.1.1.100), encoded by A17A_RS13990 or A17A_RS20030.
- 7-methyl-3-hydroxy-octanoyl-ACP => 7-methyl-trans-oct-2-enoyl-ACP + H2O in the cytosol. 7-methyl-3-hydroxy-octanoyl-ACP hydro-lyase (EC 4.2.1.59), no gene assigned.
- 7-methyl-trans-oct-2-enoyl-ACP + H+ + NADH => 7-methyl-octanoyl-ACP + NAD+ in the cytosol. 7-methyl-trans-oct-2-enoyl-ACPNAD+ oxidoreductase (A-specific) (EC 1.3.1.9), encoded by A17A_RS12750.
- 7-methyl-octanoyl-ACP + H+ + Malonyl-[acyl-carrier protein] => 9-methyl-3-oxo-decanoyl-ACP + acyl carrier protein + CO2 in the cytosol. 7-methyl-octanoyl-ACPmalonyl-[acyl-carrier-protein] C-acyltransferase (decarboxylating) (EC 2.3.1.41), encoded by A17A_RS14000 and A17A_RS13980.
- 9-methyl-3-oxo-decanoyl-ACP + H+ + NADPH <=> 9-methyl-3-hydroxy-decanoyl-ACP + NADP+ in the cytosol. 9-methyl-3-oxo-decanoyl-ACPNADP+ oxidoreductase (EC 1.1.1.100), encoded by A17A_RS20030 or A17A_RS13990.
- 9-methyl-3-hydroxy-decanoyl-ACP => 9-methyl-trans-dec-2-enoyl-ACP + H2O in the cytosol. 9-methyl-3-hydroxy-decanoyl-ACP hydro-lyase (EC 4.2.1.59), no gene assigned.
- 9-methyl-trans-dec-2-enoyl-ACP + H+ + NADH => 9-methyl-decanoyl-ACP + NAD+ in the cytosol. 9-methyl-trans-dec-2-enoyl-ACPNAD+ oxidoreductase (A-specific) (EC 1.3.1.9), encoded by A17A_RS12750.
- 9-methyl-decanoyl-ACP + H+ + Malonyl-[acyl-carrier protein] => 11-methyl-3-oxo-dodecanoyl-ACP + acyl carrier protein + CO2 in the cytosol. 9-methyl-decanoyl-ACPmalonyl-[acyl-carrier-protein] C-acyltransferase (decarboxylating) (EC 2.3.1.41), encoded by A17A_RS13980 and A17A_RS14000.
- 11-methyl-3-oxo-dodecanoyl-ACP + H+ + NADPH <=> 11-methyl-3-hydroxy-dodecanoyl-ACP + NADP+ in the cytosol. 11-methyl-3-oxo-dodecanoyl-ACPNADP+ oxidoreductase (EC 1.1.1.100), encoded by A17A_RS20030 or A17A_RS13990.
- 11-methyl-3-hydroxy-dodecanoyl-ACP => 11-methyl-trans-dodec-2-enoyl-ACP + H2O in the cytosol. 11-methyl-3-hydroxy-dodecanoyl-ACP hydro-lyase (EC 4.2.1.59), no gene assigned.
- 11-methyl-trans-dodec-2-enoyl-ACP + H+ + NADH => 11-methyl-dodecanoyl-ACP + NAD+ in the cytosol. 11-methyl-trans-dodec-2-enoyl-ACPNAD+ oxidoreductase (A-specific) (EC 1.3.1.9), encoded by A17A_RS12750.
- 2-methylbutanoyl-ACP,2-methylbutyryl-ACP + H+ + Malonyl-[acyl-carrier protein] => 4-methyl-3-oxo-hexanoyl-ACP + acyl carrier protein + CO2 in the cytosol. 4-methyl-3-oxo-hexanoyl-ACPmalonyl-[acyl-carrier-protein] C-acyltransferase (decarboxylating) (EC 2.3.1.41), encoded by A17A_RS13980 and A17A_RS14000.
- 4-methyl-3-oxo-hexanoyl-ACP + H+ + NADPH <=> 4-methyl-3-hydroxy-hexanoyl-ACP + NADP+ in the cytosol. 4-methyl-3-oxo-hexanoyl-ACPNADP+ oxidoreductase (EC 1.1.1.100), encoded by A17A_RS20030 or A17A_RS13990.
- 4-methyl-3-hydroxy-hexanoyl-ACP => 4-methyl-trans-hex-2-enoyl-ACP + H2O in the cytosol. 4-methyl-3-hydroxy-hexanoyl-ACP hydro-lyase (EC 4.2.1.59), no gene assigned.
- 4-methyl-trans-hex-2-enoyl-ACP + H+ + NADH => 4-methyl-hexanoyl-ACP + NAD+ in the cytosol. 4-methyl-trans-hex-2-enoyl-ACPNAD+ oxidoreductase (A-specific) (EC 1.3.1.9), encoded by A17A_RS12750.
- 4-methyl-hexanoyl-ACP + H+ + Malonyl-[acyl-carrier protein] => 6-methyl-3-oxo-octanoyl-ACP + acyl carrier protein + CO2 in the cytosol. 4-methyl-hexanoyl-ACPmalonyl-[acyl-carrier-protein] C-acyltransferase (decarboxylating) (EC 2.3.1.41), encoded by A17A_RS14000 and A17A_RS13980.
- 6-methyl-3-oxo-octanoyl-ACP + H+ + NADPH <=> 6-methyl-3-hydroxy-octanoyl-ACP + NADP+ in the cytosol. 6-methyl-3-oxo-octanoyl-ACPNADP+ oxidoreductase (EC 1.1.1.100), encoded by A17A_RS20030 or A17A_RS13990.
- 6-methyl-3-hydroxy-octanoyl-ACP => 6-methyl-trans-oct-2-enoyl-ACP + H2O in the cytosol. 6-methyl-3-hydroxy-octanoyl-ACP hydro-lyase (EC 4.2.1.59), no gene assigned.
- 6-methyl-trans-oct-2-enoyl-ACP + H+ + NADH => 6-methyl-octanoyl-ACP + NAD+ in the cytosol. 6-methyl-trans-oct-2-enoyl-ACPNAD+ oxidoreductase (A-specific) (EC 1.3.1.9), encoded by A17A_RS12750.
- 6-methyl-octanoyl-ACP + H+ + Malonyl-[acyl-carrier protein] => 8-methyl-3-oxo-decanoyl-ACP + acyl carrier protein + CO2 in the cytosol. 6-methyl-octanoyl-ACPmalonyl-[acyl-carrier-protein] C-acyltransferase (decarboxylating) (EC 2.3.1.41), encoded by A17A_RS14000 and A17A_RS13980.
- 8-methyl-3-oxo-decanoyl-ACP + H+ + NADPH <=> 8-methyl-3-hydroxy-decanoyl-ACP + NADP+ in the cytosol. 8-methyl-3-oxo-decanoyl-ACPNADP+ oxidoreductase (EC 1.1.1.100), encoded by A17A_RS20030 or A17A_RS13990.
- 8-methyl-3-hydroxy-decanoyl-ACP => 8-methyl-trans-dec-2-enoyl-ACP + H2O in the cytosol. 8-methyl-3-hydroxy-decanoyl-ACP hydro-lyase (EC 4.2.1.59), no gene assigned.
- 8-methyl-trans-dec-2-enoyl-ACP + H+ + NADH => 8-methyl-decanoyl-ACP + NAD+ in the cytosol. 8-methyl-trans-dec-2-enoyl-ACPNAD+ oxidoreductase (A-specific) (EC 1.3.1.9), encoded by A17A_RS12750.
- 8-methyl-decanoyl-ACP + H+ + Malonyl-[acyl-carrier protein] => 10-methyl-3-oxo-dodecanoyl-ACP + acyl carrier protein + CO2 in the cytosol. 8-methyl-decanoyl-ACPmalonyl-[acyl-carrier-protein] C-acyltransferase (decarboxylating) (EC 2.3.1.41), encoded by A17A_RS13980 and A17A_RS14000.
- 10-methyl-3-oxo-dodecanoyl-ACP + H+ + NADPH <=> 10-methyl-3-hydroxy-dodecanoyl-ACP + NADP+ in the cytosol. 10-methyl-3-oxo-dodecanoyl-ACPNADP+ oxidoreductase (EC 1.1.1.100), encoded by A17A_RS20030 or A17A_RS13990.
- 10-methyl-3-hydroxy-dodecanoyl-ACP => 10-methyl-trans-dodec-2-enoyl-ACP + H2O in the cytosol. 10-methyl-3-hydroxy-dodecanoyl-ACP hydro-lyase (EC 4.2.1.59), no gene assigned.
- 10-methyl-trans-dodec-2-enoyl-ACP + H+ + NADH => 10-methyl-dodecanoyl-ACP + NAD+ in the cytosol. 10-methyl-trans-dodec-2-enoyl-ACPNAD+ oxidoreductase (A-specific) (EC 1.3.1.9), encoded by A17A_RS12750.
- 4-methyl-pentanoyl-ACP + H+ + Malonyl-[acyl-carrier protein] => 6-methyl-3-oxo-heptanoyl-ACP + acyl carrier protein + CO2 in the cytosol. 4-methyl-pentanoyl-ACPmalonyl-[acyl-carrier-protein] C-acyltransferase (decarboxylating) (EC 2.3.1.41), encoded by A17A_RS13980 and A17A_RS14000.
- 6-methyl-3-oxo-heptanoyl-ACP + H+ + NADPH <=> 6-methyl-3-hydroxy-heptanoyl-ACP + NADP+ in the cytosol. 6-methyl-3-oxo-heptanoyl-ACPNADP+ oxidoreductase (EC 1.1.1.100), encoded by A17A_RS13990 or A17A_RS20030.
- Butyryl-ACP (n-C4:0ACP) + H+ + Malonyl-[acyl-carrier protein] => 3-Oxohexanoyl-[acyl-carrier protein] + acyl carrier protein + CO2 in the cytosol. 3-oxoacyl-[acyl-carrier-protein] synthase (n-C6:0) (EC 2.3.1.41), encoded by (A17A_RS13980 and A17A_RS14000) or A17A_RS07855.
- 3-Oxohexanoyl-[acyl-carrier protein] + H+ + NADPH <=> (R)-3-Hydroxyhexanoyl-[acyl-carrier protein] + NADP+ in the cytosol. 3-oxoacyl-[acyl-carrier-protein] reductase (n-C6:0) (EC 1.1.1.100), encoded by A17A_RS20030 or A17A_RS13990.
- (R)-3-Hydroxyhexanoyl-[acyl-carrier protein] => H2O + trans-Hex-2-enoyl-[acyl-carrier protein] in the cytosol. 3-hydroxyacyl-[acyl-carrier-protein] dehydratase (n-C6:0) (EC 4.2.1.59), no gene assigned.
- H+ + NADH + trans-Hex-2-enoyl-[acyl-carrier protein] => Hexanoyl-ACP (n-C6:0ACP) + NAD+ in the cytosol. enoyl-[acyl-carrier-protein] reductase (NADH) (n-C6:0) (EC 1.3.1.9), encoded by A17A_RS12750.
- H+ + Hexanoyl-ACP (n-C6:0ACP) + Malonyl-[acyl-carrier protein] => 3-Oxooctanoyl-[acyl-carrier protein] + acyl carrier protein + CO2 in the cytosol. 3-oxoacyl-[acyl-carrier-protein] synthase (n-C8:0) (EC 2.3.1.41), encoded by (A17A_RS14000 and A17A_RS13980) or A17A_RS07855.
- 3-Oxooctanoyl-[acyl-carrier protein] + H+ + NADPH <=> (R)-3-Hydroxyoctanoyl-[acyl-carrier protein] + NADP+ in the cytosol. 3-oxoacyl-[acyl-carrier-protein] reductase (n-C8:0) (EC 1.1.1.100), encoded by A17A_RS13990 or A17A_RS20030.
- (R)-3-Hydroxyoctanoyl-[acyl-carrier protein] => H2O + trans-Oct-2-enoyl-[acyl-carrier protein] in the cytosol. 3-hydroxyacyl-[acyl-carrier-protein] dehydratase (n-C8:0) (EC 4.2.1.59), no gene assigned.
- H+ + NADH + trans-Oct-2-enoyl-[acyl-carrier protein] => NAD+ + Octanoyl-ACP (n-C8:0ACP) in the cytosol. enoyl-[acyl-carrier-protein] reductase (NADH) (n-C8:0) (EC 1.3.1.9), encoded by A17A_RS12750.
- 6-methyl-heptanoyl-ACP + H+ + Malonyl-[acyl-carrier protein] => 8-methyl-3-oxo-nonanoyl-ACP + acyl carrier protein + CO2 in the cytosol. 6-methyl-heptanoyl-ACPmalonyl-[acyl-carrier-protein] C-acyltransferase (decarboxylating) (EC 2.3.1.41), encoded by A17A_RS13980 and A17A_RS14000.
- 8-methyl-3-oxo-nonanoyl-ACP + H+ + NADPH <=> 8-methyl-3-hydroxy-nonanoyl-ACP + NADP+ in the cytosol. 8-methyl-3-oxo-nonanoyl-ACPNADP+ oxidoreductase (EC 1.1.1.100), encoded by A17A_RS20030 or A17A_RS13990.
- 8-methyl-nonanoyl-ACP + H+ + Malonyl-[acyl-carrier protein] => 10-methyl-3-oxo-undecanoyl-ACP + acyl carrier protein + CO2 in the cytosol. 8-methyl-nonanoyl-ACPmalonyl-[acyl-carrier-protein] C-acyltransferase (decarboxylating) (EC 2.3.1.41), encoded by A17A_RS14000 and A17A_RS13980.
- 10-methyl-3-oxo-undecanoyl-ACP + H+ + NADPH <=> 10-methyl-3-hydroxy-undecanoyl-ACP + NADP+ in the cytosol. 10-methyl-3-oxo-undecanoyl-ACPNADP+ oxidoreductase (EC 1.1.1.100), encoded by A17A_RS20030 or A17A_RS13990.
- Acetyl-ACP + H+ + Malonyl-[acyl-carrier protein] => acyl carrier protein + Acetoacetyl-ACP + CO2 in the cytosol. beta-ketoacyl-ACP synthase (EC 2.3.1.41), encoded by (A17A_RS14000 and A17A_RS13980) or A17A_RS07855.
- Acetoacetyl-ACP + H+ + NADPH <=> (3R)-3-Hydroxyacyl-[acyl-carrier protein] + NADP+ in the cytosol. 3-oxoacyl-[acyl-carrier-protein] reductase (n-C4:0) (EC 1.1.1.100), encoded by A17A_RS13990 or A17A_RS20030.
- (3R)-3-Hydroxyacyl-[acyl-carrier protein] => But-2-enoyl-[acyl-carrier protein] + H2O in the cytosol. 3-hydroxyacyl-[acyl-carrier-protein] dehydratase (n-C4:0) (EC 4.2.1.59), no gene assigned.
- But-2-enoyl-[acyl-carrier protein] + H+ + NADH => Butyryl-ACP (n-C4:0ACP) + NAD+ in the cytosol. enoyl-[acyl-carrier-protein] reductase (NADH) (n-C4:0) (EC 1.3.1.9), encoded by A17A_RS12750.
- 12-methyl-trans-tridec-2-enoyl-ACP + H+ + NADH => 12-methyl-tridecanoyl-ACP + NAD+ in the cytosol. 12-methyl-trans-tridec-2-enoyl-ACPNAD+ oxidoreductase (A-specific) (EC 1.3.1.9), encoded by A17A_RS12750.
- 14-methyl-trans-pentadec-2-enoyl-ACP + H+ + NADH => 14-methyl-pentadecanoyl-ACP + NAD+ in the cytosol. 14-methyl-trans-pentadec-2-enoyl-ACPNAD+ oxidoreductase (A-specific) (EC 1.3.1.9), encoded by A17A_RS12750.
- 4-methyl-trans-pent-2-enoyl-ACP + H+ + NADH => 4-methyl-pentanoyl-ACP + NAD+ in the cytosol. 4-methyl-trans-pent-2-enoyl-ACPNAD+ oxidoreductase (A-specific) (EC 1.3.1.9), encoded by A17A_RS12750.
- 6-methyl-trans-hept-2-enoyl-ACP + H+ + NADH => 6-methyl-heptanoyl-ACP + NAD+ in the cytosol. 6-methyl-trans-hept-2-enoyl-ACPNAD+ oxidoreductase (A-specific) (EC 1.3.1.9), encoded by A17A_RS12750.
- 8-methyl-trans-non-2-enoyl-ACP + H+ + NADH => 8-methyl-nonanoyl-ACP + NAD+ in the cytosol. 8-methyl-trans-non-2-enoyl-ACPNAD+ oxidoreductase (A-specific) (EC 1.3.1.9), encoded by A17A_RS12750.
- 2-Methylprop-2-enoyl-CoA + H2O => (S)-3-Hydroxyisobutyryl-CoA in the cytosol. 3-hydroxyacyl-CoA dehydratase (3-hydroxyisobutyryl-CoA) (EC 4.2.1.17), encoded by A17A_RS07770 or A17A_RS00055 or WP_001059069.1.
- (R)-3-hydroxybutanoyl-CoA(4-) <=> crotonoyl-CoA(4-) + H2O in the cytosol. 3-hydroxyacyl-CoA ((R)-3-hydroxybutanoyl-CoA) (EC 4.2.1.55), encoded by A17A_RS21335 or A17A_RS20040.
- (S)-3-hydroxybutanoyl-CoA(4-) <=> crotonoyl-CoA(4-) + H2O in the cytosol. 3-hydroxyacyl-CoA dehydratase (3-hydroxybutanoyl-CoA) (EC 4.2.1.17), encoded by A17A_RS07770 or A17A_RS00055 or WP_001059069.1.
- 2-methylcrotonoyl-CoA(4-) + H2O <=> (2S,3S)-3-hydroxy-2-methylbutanoyl-CoA(4-) in the cytosol. 2-Methylprop-2-enoyl-CoA (2-Methylbut-2-enoyl-CoA) (EC 4.2.1.17), encoded by WP_001059069.1 or A17A_RS07770 or A17A_RS00055.
- (2S,3S)-3-hydroxy-2-methylbutanoyl-CoA(4-) + NAD+ <=> 2-methylacetoacetyl-CoA(4-) + H+ + NADH in the cytosol. 3-hydroxyacyl-CoA dehydrogenase (2-Methylacetoacetyl-CoA) (EC 1.1.1.35), encoded by ((A17A_RS00055 or A17A_RS07770) and unknown gene) or (A17A_RS00055 or A17A_RS07770).
- ATP + CoA + tetradecanoate (n-C14:0) => AMP + Diphosphate + Tetradecanoyl-CoA (n-C14:0CoA) in the cytosol. Fatty-Acid- Coenzyme A Ligase (Tetradecanoate) (EC 6.2.1.3), encoded by WP_001443143.1 or A17A_RS10735.
- ATP + CoA + Hexadecanoate (n-C16:0) => AMP + Palmitoyl-CoA (n-C16:0CoA) + Diphosphate in the cytosol. C160 Fatty Acid Activation (EC 6.2.1.3), encoded by WP_001443143.1 or A17A_RS10735.
- ATP + CoA + Hexadecenoate (n-C16:1) <=> AMP + Hexadecenoyl-CoA (n-C16:1CoA) + Diphosphate in the cytosol. Fatty-Acid- Coenzyme A Ligase (Hexadecenoate), encoded by WP_001443143.1 or A17A_RS10735.
- ATP + CoA + octadecanoate (n-C18:0) => AMP + Diphosphate + Stearoyl-CoA (n-C18:0CoA) in the cytosol. C180 Fatty Acid Activation (EC 6.2.1.3), encoded by A17A_RS10735 or WP_001443143.1.
- ATP + CoA + octadecenoate (n-C18:1) => AMP + Octadecenoyl-CoA (n-C18:1CoA) + Diphosphate in the cytosol. C181 Fatty Acid Activation (EC 6.2.1.3), encoded by A17A_RS10735 or WP_001443143.1.
- ATP + CoA + Fatty acid (Anteiso-C15:0) <=> fa4coa,Anteiso-C15:0 CoA Anteisopentadecanoyl-CoA + AMP + Diphosphate in the cytosol. fatty-acid--CoA ligase (ANTEISO15) (EC 6.2.1.3), encoded by WP_001443143.1 or A17A_RS10735.
- ATP + CoA + Fatty acid (Anteiso-C17:0) <=> fa12coa,Anteiso-C17:0 CoA Anteisoheptadecanoyl-CoA + AMP + Diphosphate in the cytosol. fatty-acid--CoA ligase (ANTEISO17) (EC 6.2.1.3), encoded by WP_001443143.1 or A17A_RS10735.
- ATP + CoA + Fatty acid (Iso-C14:0) <=> AMP + fa1coa,Iso-C14:0 CoA Isotetradecanoyl-CoA + Diphosphate in the cytosol. fatty-acid--CoA ligase (ISO14) (EC 6.2.1.3), encoded by A17A_RS10735 or WP_001443143.1.
- ATP + CoA + Fatty acid (Iso-C15:0) <=> AMP + fa3coa,Iso-C15:0 CoA Isopentadecanoyl-CoA + Diphosphate in the cytosol. fatty-acid--CoA ligase (ISO15) (EC 6.2.1.3), encoded by WP_001443143.1 or A17A_RS10735.
- ATP + CoA + Fatty acid (iso-C16:0) <=> AMP + fa6coa,Iso-C16:0 CoA Isohexadecanoyl-CoA + Diphosphate in the cytosol. fatty-acid--CoA ligase (ISO16) (EC 6.2.1.3), encoded by WP_001443143.1 or A17A_RS10735.
- ATP + CoA + Fatty acid (Iso-C17:0) <=> AMP + fa11coa, Iso-C17:0 CoA Isoheptadecanoyl-CoA + Diphosphate in the cytosol. fatty-acid--CoA ligase (ISO17) (EC 6.2.1.3), encoded by A17A_RS10735 or WP_001443143.1.
- Acetoacetyl-CoA + H+ + NADH <=> (S)-3-hydroxybutanoyl-CoA(4-) + NAD+ in the cytosol. 3-hydroxyacyl-CoA dehydrogenase (acetoacetyl-CoA) (EC 1.1.1.35), encoded by (unknown gene and (A17A_RS00055 or A17A_RS07770)) or (A17A_RS07770 or A17A_RS00055).
- 3-Oxohexanoyl-CoA + H+ + NADH <=> (S)-3-Hydroxyhexanoyl-CoA + NAD+ in the cytosol. 3-hydroxyacyl-CoA dehydrogenase (3-oxohexanoyl-CoA) (EC 1.1.1.35), encoded by (unknown gene and (A17A_RS07770 or A17A_RS00055)) or (A17A_RS07770 or A17A_RS00055).
- 3-Oxooctanoyl-CoA + H+ + NADH <=> (S)-3-Hydroxyoctanoyl-CoA + NAD+ in the cytosol. 3-hydroxyacyl-CoA dehydrogenase (3-oxooctanoyl-CoA) (EC 1.1.1.35), encoded by ((A17A_RS00055 or A17A_RS07770) and unknown gene) or (A17A_RS07770 or A17A_RS00055).
- (S)-3-Hydroxyoctanoyl-CoA <=> H2O + trans-Oct-2-enoyl-CoA in the cytosol. 3-hydroxyacyl-CoA dehydratase (3-hydroxyoctanoyl-CoA) (EC 4.2.1.17), encoded by A17A_RS00055 or A17A_RS07770 or WP_001059069.1.
- 3-Oxodecanoyl-CoA + H+ + NADH <=> (S)-3-Hydroxydecanoyl-CoA + NAD+ in the cytosol. 3-hydroxyacyl-CoA dehydrogenase (3-oxodecanoyl-CoA) (EC 1.1.1.35), encoded by ((A17A_RS07770 or A17A_RS00055) and unknown gene) or (A17A_RS07770 or A17A_RS00055).
- (S)-3-Hydroxydecanoyl-CoA <=> trans-Dec-2-enoyl-CoA + H2O in the cytosol. 3-hydroxyacyl-CoA dehydratase (3-hydroxydecanoyl-CoA) (EC 4.2.1.17), encoded by WP_001059069.1 or A17A_RS00055 or A17A_RS07770.
- 3-Oxododecanoyl-CoA + H+ + NADH <=> (S)-3-Hydroxydodecanoyl-CoA + NAD+ in the cytosol. 3-hydroxyacyl-CoA dehydrogenase (3-oxododecanoyl-CoA) (EC 1.1.1.35), encoded by ((A17A_RS07770 or A17A_RS00055) and unknown gene) or (A17A_RS07770 or A17A_RS00055).
- (S)-3-Hydroxydodecanoyl-CoA <=> trans-Dodec-2-enoyl-CoA + H2O in the cytosol. 3-hydroxyacyl-CoA dehydratase (3-hydroxydodecanoyl-CoA) (EC 4.2.1.17), encoded by WP_001059069.1 or A17A_RS00055 or A17A_RS07770.
- 3-Oxotetradecanoyl-CoA + H+ + NADH <=> (S)-3-Hydroxytetradecanoyl-CoA + NAD+ in the cytosol. 3-hydroxyacyl-CoA dehydrogenase (3-oxotetradecanoyl-CoA) (EC 1.1.1.35), encoded by (unknown gene and (A17A_RS00055 or A17A_RS07770)) or (A17A_RS07770 or A17A_RS00055).
- (S)-3-Hydroxytetradecanoyl-CoA <=> H2O + trans-Tetradec-2-enoyl-CoA in the cytosol. 3-hydroxyacyl-CoA dehydratase (3-hydroxytetradecanoyl-CoA) (EC 4.2.1.17), encoded by WP_001059069.1 or A17A_RS07770 or A17A_RS00055.
- 3-oxopalmitoyl-CoA(4-) + H+ + NADH <=> (S)-3-Hydroxyhexadecanoyl-CoA + NAD+ in the cytosol. 3-hydroxyacyl-CoA dehydrogenase (3-oxohexadecanoyl-CoA) (EC 1.1.1.35), encoded by ((A17A_RS07770 or A17A_RS00055) and unknown gene) or (A17A_RS07770 or A17A_RS00055).
- (S)-3-Hydroxyhexadecanoyl-CoA <=> H2O + trans-Hexadec-2-enoyl-CoA in the cytosol. 3-hydroxyacyl-CoA dehydratase (3-hydroxyhexadecanoyl-CoA) (EC 4.2.1.17), encoded by WP_001059069.1 or A17A_RS00055 or A17A_RS07770.
- (3S)-3-Hydroxyadipyl-CoA + NAD+ => H+ + NADH + 3-Oxoadipyl-CoA in the cytosol. 3-hydroxyadipyl-CoA dehydrogenase (NADH) (EC 1.1.1.35), encoded by (unknown gene and (A17A_RS07770 or A17A_RS00055)) or (A17A_RS07770 or A17A_RS00055).
- docosanoylcoa + H2O <=> CoA + Behenic acid + H+ in the cytosol. Palmitoyl Coenzyme A Hydrolase, encoded by A17A_RS08660 or A17A_RS17160.
- H2O + tetracosanoyl-CoA (n-C24:0CoA) <=> CoA + H+ + lignocerate in the cytosol. Palmitoyl Coenzyme A Hydrolase (EC 3.1.2.2), encoded by A17A_RS08660 or A17A_RS17160.
- H2O + nervonyl coenzyme A <=> CoA + H+ + nervonate in the cytosol. RE3237, encoded by A17A_RS17160 or A17A_RS08660.
- 11-cis-eicosenoyl-CoA + H2O <=> Eicosenoic acid + CoA + H+ in the cytosol. RE3238, encoded by A17A_RS08660 or A17A_RS17160.
- cis-13-docosenoyl-CoA + H2O <=> CoA + docosenoic acid (C22:1) + H+ in the cytosol. RE3239, encoded by A17A_RS08660 or A17A_RS17160.

Genes: A17A_RS20030, A17A_RS13990, A17A_RS14000, A17A_RS13980, A17A_RS07855, A17A_RS12750, A17A_RS07770, A17A_RS00055, WP_001059069.1, A17A_RS21335, A17A_RS20040, WP_001443143.1, A17A_RS10735, A17A_RS08660, A17A_RS17160

Subsystem: Fatty acid synthesis